Cardiolipin Biosynthesis CL(22:5(4Z,7Z,10Z,13Z,16Z)/18:2(9Z,12Z)/18:2(9Z,12Z)/14:0) (SMP0325324)

Organism: Mus musculus
Category: Metabolite Pathway / Metabolic

Description
Cardiolipin (CL) is an important component of the inner mitochondrial membrane where it constitutes about 20% of the total lipid composition. It is essential for the optimal function of numerous enzymes that are involved in mitochondrial energy metabolism (Wikipedia). Cardiolipin biosynthesis occurs mainly in the mitochondria, but there also exists an alternative synthesis route for CDP-diacylglycerol that takes place in the endoplasmic reticulum. This second route may supplement this pathway. All membrane-localized enzymes are coloured dark green in the image. First, dihydroxyacetone phosphate (or glycerone phosphate) from glycolysis is used by the cytosolic enzyme glycerol-3-phosphate dehydrogenase [NAD(+)] to synthesize sn-glycerol 3-phosphate. Second, the mitochondrial outer membrane enzyme glycerol-3-phosphate acyltransferase esterifies an acyl-group to the sn-1 position of sn-glycerol 3-phosphate to form 1-acyl-sn-glycerol 3-phosphate (lysophosphatidic acid or LPA). Third, the enzyme 1-acyl-sn-glycerol-3-phosphate acyltransferase converts LPA into phosphatidic acid (PA or 1,2-diacyl-sn-glycerol 3-phosphate) by esterifying an acyl-group to the sn-2 position of the glycerol backbone. PA is then transferred to the inner mitochondrial membrane to continue cardiolipin synthesis. Fourth, magnesium-dependent phosphatidate cytidylyltransferase catalyzes the conversion of PA into CDP-diacylglycerol. Fifth, CDP-diacylglycerol--glycerol-3-phosphate 3-phosphatidyltransferase synthesizes phosphatidylglycerophosphate (PGP). Sixth, phosphatidylglycerophosphatase and protein-tyrosine phosphatase dephosphorylates PGP to form phosphatidylglycerol (PG). Last, cardiolipin synthase catalyzes the synthesis of cardiolipin by transferring a phosphatidyl group from a second CDP-diacylglycerol to PG. It requires a divalent metal cation cofactor.

Reactions among these elements
1. Dihydroxyacetone phosphate + NADH => Glycerol 3-phosphate + NAD; enzyme: Glycerol-3-phosphate dehydrogenase [NAD(+)], cytoplasmic (Gpd1)
2. Osbondoyl-CoA + Glycerol 3-phosphate => Coenzyme A + LysoPA(22:5(4Z,7Z,10Z,13Z,16Z)/0:0); enzyme: Glycerol-3-phosphate acyltransferase (Gpam)
3. LysoPA(22:5(4Z,7Z,10Z,13Z,16Z)/0:0) + Linoleoyl-CoA => PA(22:5(4Z,7Z,10Z,13Z,16Z)/18:2(9Z,12Z)) + Coenzyme A; enzyme: 1-Acyl-sn-glycerol-3-phosphate acyltransferase epsilon (Agpat5)
4. Cytidine triphosphate + PA(22:5(4Z,7Z,10Z,13Z,16Z)/18:2(9Z,12Z)) => Pyrophosphate + CDP-DG(22:5(4Z,7Z,10Z,13Z,16Z)/18:2(9Z,12Z)); enzyme: Phosphatidate cytidylyltransferase 2 (Cds2)
5. CDP-DG(22:5(4Z,7Z,10Z,13Z,16Z)/18:2(9Z,12Z)) + Glycerol 3-phosphate => PGP(22:5(4Z,7Z,10Z,13Z,16Z)/18:2(9Z,12Z)) + Cytidine monophosphate; enzyme: CDP-diacylglycerol--glycerol-3-phosphate 3-phosphatidyltransferase, mitochondrial (Pgs1)

Proteins
Glycerol-3-phosphate dehydrogenase [NAD(+)], cytoplasmic (Gpd1, P13707); Glycerol-3-phosphate dehydrogenase [NAD(+)], cytoplasmic (Gpd1, Q5DTS5); 1-Acyl-sn-glycerol-3-phosphate acyltransferase epsilon (Agpat5, Q9D1E8); 1-acyl-sn-glycerol-3-phosphate acyltransferase epsilon (Agpat5, Q8CGN6); Phosphatidate cytidylyltransferase 2 (Cds2, Q99L43); Phosphatidate cytidylyltransferase 2 (Cds2, Q6NSU1); CDP-diacylglycerol--glycerol-3-phosphate 3-phosphatidyltransferase, mitochondrial (Pgs1, Q8BHF7); CDP-diacylglycerol--glycerol-3-phosphate 3-phosphatidyltransferase, mitochondrial (Pgs1, Q8R4R7); Phosphatidylglycerophosphatase and protein-tyrosine phosphatase 1 (Ptpmt1, Q66GT5); Phosphatidylglycerophosphatase and protein-tyrosine phosphatase 1 (Ptpmt1, Q9D622); Glycerol-3-phosphate acyltransferase; Cardiolipin synthase

Genes in the diagram
Gpam, Crls1

Metabolites
CDP-DG(22:5(4Z,7Z,10Z,13Z,16Z)/18:2(9Z,12Z)); Coenzyme A; Cytidine monophosphate; Cytidine triphosphate; Dihydroxyacetone phosphate; Glycerol 3-phosphate; Hydrogen Ion; Linoleoyl-CoA; LysoPA(22:5(4Z,7Z,10Z,13Z,16Z)/0:0); NAD; NADH; Osbondoyl-CoA; PA(22:5(4Z,7Z,10Z,13Z,16Z)/18:2(9Z,12Z)); PG(16:0/16:0); PGP(22:5(4Z,7Z,10Z,13Z,16Z)/18:2(9Z,12Z)); Phosphate; Pyrophosphate; Water

References
PMID 3027100, PMID 3755721, PMID 3015943, PMID 1721057, PMID 16682971, PMID 16141072